One subsystem of Model Exported from COBRA Toolbox (emilpaulitz/PCM), a genome-scale metabolic model of an organism or community that the file does not name: 4 reactions and 4 genes.

1. ATP:dADP phosphotransferase, EC 2.7.4.6
   Adenosine 5-triphosphate + dADP + 0.00284732 prot_G01440 -> Adenosine 5-diphosphate + dATP  (chloroplast)
   Genes: ATBla_1_5G61990
   Rhea 27674, 27675; KEGG R01137; MetaNetX MNXR101940

2. ATP:dGDP phosphotransferase, EC 2.7.4.6
   Adenosine 5-triphosphate + H+, proton + dGDP + 0.00342846 prot_O49203 -> Adenosine 5-diphosphate + dGTP  (chloroplast)
   Genes: At4g11010
   Rhea 27690, 27691; KEGG R01857; MetaNetX MNXR96118

3. ATP:dGDP phosphotransferase, EC 2.7.4.6
   Adenosine 5-triphosphate + H+, proton + dGDP + 0.00343365 prot_Q8LAH8 -> Adenosine 5-diphosphate + dGTP  (chloroplast)
   Genes: At4g23900
   Rhea 27690, 27691; KEGG R01857; MetaNetX MNXR96118

4. ATP:dGDP phosphotransferase, EC 2.7.4.6
   Adenosine 5-triphosphate + H+, proton + dGDP + 0.00340394 prot_O64903 -> Adenosine 5-diphosphate + dGTP  (chloroplast)
   Genes: At5g63310
   Rhea 27690, 27691; KEGG R01857; MetaNetX MNXR96118

Subsystem: MetaCyc:purine deoxyribonucleosides salvage